1472761.0 (lanl/friendlyNets): Histidine metabolism
Organism: Enorma massiliensis
10 reactions and 10 genes.
The model file names no subsystems; reactions are grouped by the subsystem or pathway that their identifiers have in BiGG, VMH, KEGG or MetaCyc, so a group may be only a fragment of its pathway.

1. 5-Amino-2-oxopentanoate:2-oxoglutarate aminotransferase (rxn02320_c0), EC 2.6.1.9
   2-Oxoglutarate + L-histidinol-phosphate ⇌ imidazole acetol-phosphate + L-Glutamate  (cytosol)
   Genes: WP_087186705.1

2. 1-(5-phospho-D-ribosyl)-ATP:diphosphate phospho-alpha-D-ribosyl-transferase (rxn00789_c0), EC 2.4.2.17
   ATP + PRPP → Phosphoribosyl-ATP + PPi + H+  (cytosol)
   Genes: WP_087186702.1 or WP_087186702.1

3. Phosphoribosyl-ATP pyrophosphohydrolase (rxn02834_c0), EC 3.6.1.31
   H2O + Phosphoribosyl-ATP → PPi + 2 H+ + Phosphoribosyl-AMP  (cytosol)
   Genes: WP_087186709.1

4. 1-(5-phospho-D-ribosyl)-AMP 1,6-hydrolase (rxn02835_c0), EC 3.5.4.19
   Phosphoribosyl-AMP + H2O ⇌ phosphoribosylformiminoaicar-phosphate  (cytosol)
   Genes: WP_087186709.1 or WP_087186708.1

5. N-(5'-Phospho-D-ribosylformimino)-5-amino-1- (5''-phospho-D-ribosyl)-4-imidazolecarboxamide ketol-isomerase (rxn03175_c0), EC 5.3.1.16
   H+ + phosphoribosylformiminoaicar-phosphate ⇌ phosphoribulosylformimino-AICAR-phosphate  (cytosol)
   Genes: WP_087186707.1

6. Imidazole-glycerol-3-phosphate synthase (rxn03135_c0), EC 2.4.2.-, 4.1.3.-, 4.3.2.10
   L-Glutamine + phosphoribulosylformimino-AICAR-phosphate → D-erythro-imidazol-glycerol-phosphate + L-Glutamate + 2 H+ + AICAR  (cytosol)
   Genes: WP_087186706.1 or WP_019129185.1

7. D-erythro-1-(Imidazol-4-yl)glycerol 3-phosphate hydro-lyase (rxn02473_c0), EC 4.2.1.19
   D-erythro-imidazol-glycerol-phosphate → H2O + imidazole acetol-phosphate  (cytosol)
   Genes: WP_019129182.1

8. L-Histidinol-phosphate phosphohydrolase (rxn02160_c0), EC 3.1.3.15
   H2O + L-histidinol-phosphate → L-Histidinol + Phosphate  (cytosol)
   Genes: WP_087186546.1

9. L-Histidinol:NAD+ oxidoreductase (rxn02159_c0), EC 1.1.1.23
   NAD + L-Histidinol ⇌ L-Histidinal + NADH + H+  (cytosol)
   Genes: WP_087186704.1

10. L-Histidinal:NAD+ oxidoreductase (rxn00863_c0), EC 1.1.1.23
   H2O + NAD + L-Histidinal → L-Histidine + NADH + 2 H+  (cytosol)
   Genes: WP_087186704.1